Pathway: Microbial metabolism in diverse environments - Burkholderia thailandensis E254 (part 1 of 3)
KEGG pathway bthe01120
Organism: Burkholderia thailandensis E254 (Prokaryotes > Bacteria > Betaproteobacteria > Burkholderia)
Projected from a reference pathway through KEGG orthologs, so not all of it need apply to this organism.
Class: Pathway map

## Pentose phosphate pathway (Pentose phosphate cycle) (module M00004, complete in this genome)
1. beta-D-Glucose 6-phosphate <=> D-Glucono-1,5-lactone 6-phosphate. beta-D-Glucose 6-phosphate + NADP+ <=> D-Glucono-1,5-lactone 6-phosphate + NADPH + H+ (R02736, EC 1.1.1.363, 1.1.1.49). Catalysed by glucose-6-phosphate 1-dehydrogenase: zwf (BTN_164). Alternatively: beta-D-Glucose 6-phosphate + NAD+ <=> D-Glucono-1,5-lactone 6-phosphate + NADH + H+ (R10907, EC 1.1.1.363). Catalysed by glucose-6-phosphate 1-dehydrogenase: zwf.
2. D-Glucono-1,5-lactone 6-phosphate <=> 6-Phospho-D-gluconate. D-Glucono-1,5-lactone 6-phosphate + H2O <=> 6-Phospho-D-gluconate (R02035, EC 3.1.1.31). Catalysed by 6-phosphogluconolactonase: BTN_166; 6-phosphogluconolactonase: BTN_1984.
3. 6-Phospho-D-gluconate <=> D-Ribulose 5-phosphate. 6-Phospho-D-gluconate + NADP+ <=> D-Ribulose 5-phosphate + CO2 + NADPH + H+ (R01528, EC 1.1.1.44). Catalysed by 6-phosphogluconate dehydrogenase: gnd (BTN_5410). Alternatively: 6-Phospho-D-gluconate + NAD+ <=> D-Ribulose 5-phosphate + CO2 + NADH + H+ (R10221, EC 1.1.1.343). Catalysed by 6-phosphogluconate dehydrogenase: gnd.
4. D-Ribulose 5-phosphate <=> D-Xylulose 5-phosphate (R01529, EC 5.1.3.1). Catalysed by ribulose-phosphate 3-epimerase: rpe (BTN_607).
5. From the product of step 3: D-Ribulose 5-phosphate <=> D-Ribose 5-phosphate. D-Ribose 5-phosphate <=> D-Ribulose 5-phosphate (R01056, EC 5.3.1.6). Catalysed by ribose 5-phosphate isomerase A: rpiA (BTN_2576).
6. D-Ribose 5-phosphate + D-Xylulose 5-phosphate <=> Sedoheptulose 7-phosphate + D-Glyceraldehyde 3-phosphate. Sedoheptulose 7-phosphate + D-Glyceraldehyde 3-phosphate <=> D-Ribose 5-phosphate + D-Xylulose 5-phosphate (R01641, EC 2.2.1.1). Catalysed by transketolase: BTN_3120, BTN_3121, tkt (BTN_499).
7. Sedoheptulose 7-phosphate + D-Glyceraldehyde 3-phosphate <=> D-Erythrose 4-phosphate + D-Fructose 6-phosphate (R08575, EC 2.2.1.2). Catalysed by transaldolase: tal (BTN_1971).
8. D-Erythrose 4-phosphate + D-Xylulose 5-phosphate <=> D-Fructose 6-phosphate + D-Glyceraldehyde 3-phosphate. D-Fructose 6-phosphate + D-Glyceraldehyde 3-phosphate <=> D-Erythrose 4-phosphate + D-Xylulose 5-phosphate (R01067, EC 2.2.1.1). Catalysed by transketolase: BTN_3120, BTN_3121, tkt.
9. D-Fructose 6-phosphate <=> alpha-D-Glucose 6-phosphate. alpha-D-Glucose 6-phosphate <=> D-Fructose 6-phosphate (R13199, EC 5.3.1.9). Catalysed by glucose-6-phosphate isomerase: BTN_2955.
10. alpha-D-Glucose 6-phosphate <=> beta-D-Glucose 6-phosphate (R02739, EC 5.3.1.9). Catalysed by glucose-6-phosphate isomerase: BTN_2955.

## Benzoate degradation, benzoate => catechol / methylbenzoate => methylcatechol (module M00551, complete in this genome)
1. Benzoate <=> (1R,6S)-1,6-Dihydroxycyclohexa-2,4-diene-1-carboxylate. Benzoate + NADH + H+ + Oxygen <=> (1R,6S)-1,6-Dihydroxycyclohexa-2,4-diene-1-carboxylate + NAD+ (R05621, EC 1.14.12.10). Catalysed by benzoate/toluate 1,2-dioxygenase subunit alpha: benA (BTN_5254); benzoate/toluate 1,2-dioxygenase subunit beta: benB (BTN_5253); benzoate/toluate 1,2-dioxygenase reductase component: benC (BTN_5252).
2. (1R,6S)-1,6-Dihydroxycyclohexa-2,4-diene-1-carboxylate <=> Catechol. (1R,6S)-1,6-Dihydroxycyclohexa-2,4-diene-1-carboxylate + NAD+ <=> Catechol + NADH + CO2 + H+ (R00813, EC 1.3.1.25). Catalysed by dihydroxycyclohexadiene carboxylate dehydrogenase: BTN_5251.
3. New starting compound: Toluate <=> cis-1,2-Dihydroxy-4-methylcyclohexa-3,5-diene-1-carboxylate. Toluate + Oxygen + NADH + H+ <=> cis-1,2-Dihydroxy-4-methylcyclohexa-3,5-diene-1-carboxylate + NAD+ (R05290, EC 1.14.12.-). Catalysed by benzoate/toluate 1,2-dioxygenase subunit alpha: benA; benzoate/toluate 1,2-dioxygenase subunit beta: benB; benzoate/toluate 1,2-dioxygenase reductase component: benC.
4. cis-1,2-Dihydroxy-4-methylcyclohexa-3,5-diene-1-carboxylate <=> 4-Methylcatechol. cis-1,2-Dihydroxy-4-methylcyclohexa-3,5-diene-1-carboxylate + NAD+ <=> 4-Methylcatechol + CO2 + NADH + H+ (R05292, EC 1.3.1.67). Catalysed by dihydroxycyclohexadiene carboxylate dehydrogenase: BTN_5251.
5. New starting compound: o-Toluate <=> 1,2-Dihydroxy-6-methylcyclohexa-3,5-dienecarboxylate. o-Toluate + Oxygen + NADH + H+ <=> 1,2-Dihydroxy-6-methylcyclohexa-3,5-dienecarboxylate + NAD+ (R05428, EC 1.14.12.-). Catalysed by benzoate/toluate 1,2-dioxygenase subunit alpha: benA; benzoate/toluate 1,2-dioxygenase subunit beta: benB; benzoate/toluate 1,2-dioxygenase reductase component: benC.
6. 1,2-Dihydroxy-6-methylcyclohexa-3,5-dienecarboxylate <=> 2,3-Dihydroxytoluene. 1,2-Dihydroxy-6-methylcyclohexa-3,5-dienecarboxylate + NAD+ <=> 2,3-Dihydroxytoluene + NADH + CO2 + H+ (R05314, EC 1.3.1.68). Catalysed by dihydroxycyclohexadiene carboxylate dehydrogenase: BTN_5251.
7. New starting compound: m-Methylbenzoate <=> 1,6-Dihydroxy-5-methylcyclohexa-2,4-dienecarboxylate. m-Methylbenzoate + NADH + Oxygen + H+ <=> 1,6-Dihydroxy-5-methylcyclohexa-2,4-dienecarboxylate + NAD+ (R05665, EC 1.14.12.-). Catalysed by benzoate/toluate 1,2-dioxygenase subunit alpha: benA; benzoate/toluate 1,2-dioxygenase subunit beta: benB; benzoate/toluate 1,2-dioxygenase reductase component: benC.
8. 1,6-Dihydroxy-5-methylcyclohexa-2,4-dienecarboxylate <=> 2,3-Dihydroxytoluene. 1,6-Dihydroxy-5-methylcyclohexa-2,4-dienecarboxylate + NAD+ <=> 2,3-Dihydroxytoluene + CO2 + NADH + H+ (R05309, EC 1.3.1.-). Catalysed by dihydroxycyclohexadiene carboxylate dehydrogenase: BTN_5251.

## Methylcitrate cycle (module M00982, complete in this genome)
1. Oxaloacetate + Propanoyl-CoA <=> 2-Methylcitrate. 2-Methylcitrate + CoA <=> Propanoyl-CoA + Oxaloacetate + H2O (R00931, EC 2.3.3.5). Catalysed by 2-methylcitrate synthase: BTN_4598.
2. 2-Methylcitrate <=> 2-Methyl-trans-aconitate. 2-Methylcitrate <=> 2-Methyl-trans-aconitate + H2O (R11263, EC 4.2.1.117). Catalysed by 2-methylcitrate dehydratase (2-methyl-trans-aconitate forming): acnD (BTN_4597).
3. 2-Methyl-trans-aconitate <=> (Z)-But-2-ene-1,2,3-tricarboxylate (R11264, EC 5.3.3.-). Catalysed by 2-methylaconitate isomerase: prpF (BTN_4596).
- Alternative to steps 2-3: 2-Methylcitrate <=> (Z)-But-2-ene-1,2,3-tricarboxylate. 2-Methylcitrate <=> (Z)-But-2-ene-1,2,3-tricarboxylate + H2O (R04424, EC 4.2.1.79). Catalysed by 2-methylcitrate dehydratase: BTN_4649, prpD (BTN_5434).
4. (Z)-But-2-ene-1,2,3-tricarboxylate <=> (2S,3R)-3-Hydroxybutane-1,2,3-tricarboxylate. (2S,3R)-3-Hydroxybutane-1,2,3-tricarboxylate <=> (Z)-But-2-ene-1,2,3-tricarboxylate + H2O (R04425, EC 4.2.1.99). Catalysed by aconitate hydratase A / 2-methylisocitrate dehydratase: acnA (BTN_5433).
5. (2S,3R)-3-Hydroxybutane-1,2,3-tricarboxylate <=> Succinate. (2S,3R)-3-Hydroxybutane-1,2,3-tricarboxylate <=> Pyruvate + Succinate (R00409, EC 4.1.3.30). Catalysed by isocitrate/methylisocitrate lyase: aceA (BTN_3085); methylisocitrate lyase: prpB (BTN_4599).
6. Succinate <=> Fumarate. Quinone + Succinate <=> Hydroquinone + Fumarate (R02164, EC 1.3.5.1). Catalysed by succinate dehydrogenase flavoprotein subunit: sdhA (BTN_5441); succinate dehydrogenase iron-sulfur subunit: BTN_5147, BTN_5442; succinate dehydrogenase cytochrome b subunit: sdhC (BTN_5439); succinate dehydrogenase membrane anchor subunit: sdhD (BTN_5440).
7. Fumarate <=> (S)-Malate. (S)-Malate <=> Fumarate + H2O (R01082, EC 4.2.1.2). Catalysed by fumarate hydratase, class I: BTN_4423; fumarate hydratase, class II: fumC (BTN_31).
8. (S)-Malate <=> Oxaloacetate. (S)-Malate + NAD+ <=> Oxaloacetate + NADH + H+ (R00342, EC 1.1.1.37). Catalysed by malate dehydrogenase: mdh (BTN_4028), mdh (BTN_5437).

## Homoprotocatechuate degradation, homoprotocatechuate => 2-oxohept-3-enedioate (module M00533, complete in this genome)
1. 3,4-Dihydroxyphenylacetate <=> 2-Hydroxy-5-carboxymethylmuconate semialdehyde. 3,4-Dihydroxyphenylacetate + Oxygen <=> 2-Hydroxy-5-carboxymethylmuconate semialdehyde (R03303, EC 1.13.11.15). Catalysed by 3,4-dihydroxyphenylacetate 2,3-dioxygenase: hpaD (BTN_4145).
2. 2-Hydroxy-5-carboxymethylmuconate semialdehyde <=> 5-Carboxymethyl-2-hydroxymuconate. 2-Hydroxy-5-carboxymethylmuconate semialdehyde + NAD+ + H2O <=> 5-Carboxymethyl-2-hydroxymuconate + NADH + H+ (R04418, EC 1.2.1.60). Catalysed by 5-carboxymethyl-2-hydroxymuconic-semialdehyde dehydrogenase: hpaE (BTN_4146).
3. 5-Carboxymethyl-2-hydroxymuconate <=> 5-Carboxy-2-oxohept-3-enedioate (R04379, EC 5.3.3.10). Catalysed by 5-carboxymethyl-2-hydroxymuconate isomerase: BTN_4144.
4. 5-Carboxy-2-oxohept-3-enedioate <=> 2-Hydroxyhepta-2,4-dienedioate. 5-Carboxy-2-oxohept-3-enedioate <=> 2-Hydroxyhepta-2,4-dienedioate + CO2 (R04380, EC 4.1.1.68). Catalysed by 5-oxopent-3-ene-1,2,5-tricarboxylate decarboxylase / 2-hydroxyhepta-2,4-diene-1,7-dioate isomerase: hpaG (BTN_4147), hpaG (BTN_4148).
5. 2-Hydroxyhepta-2,4-dienedioate <=> 2-Oxohept-3-enedioate. 2-Oxohept-3-enedioate <=> 2-Hydroxyhepta-2,4-dienedioate (R04134, EC 5.3.3.-). Catalysed by 5-oxopent-3-ene-1,2,5-tricarboxylate decarboxylase / 2-hydroxyhepta-2,4-diene-1,7-dioate isomerase: hpaG.

## Entner-Doudoroff pathway, glucose-6P => glyceraldehyde-3P + pyruvate (module M00008, complete in this genome)
1. beta-D-Glucose 6-phosphate <=> D-Glucono-1,5-lactone 6-phosphate. Reaction R02736 (zwf), as in step 1 of module M00004.
2. D-Glucono-1,5-lactone 6-phosphate <=> 6-Phospho-D-gluconate. Reaction R02035 (BTN_166, BTN_1984), as in step 2 of module M00004.
3. 6-Phospho-D-gluconate <=> 2-Dehydro-3-deoxy-6-phospho-D-gluconate. 6-Phospho-D-gluconate <=> 2-Dehydro-3-deoxy-6-phospho-D-gluconate + H2O (R02036, EC 4.2.1.12). Catalysed by phosphogluconate dehydratase: edd (BTN_478).
4. 2-Dehydro-3-deoxy-6-phospho-D-gluconate <=> D-Glyceraldehyde 3-phosphate + Pyruvate (R05605, EC 4.1.2.14). Catalysed by 2-dehydro-3-deoxyphosphogluconate aldolase / (4S)-4-hydroxy-2-oxoglutarate aldolase: eda (BTN_477).

## Assimilatory sulfate reduction, sulfate => H2S (module M00176, complete in this genome)
1. Sulfate <=> Adenylyl sulfate. ATP + Sulfate <=> Diphosphate + Adenylyl sulfate (R00529, EC 2.7.7.4). Catalysed by sulfate adenylyltransferase subunit 1: cysN (BTN_1829); sulfate adenylyltransferase subunit 2: cysD (BTN_1828), cysD (BTN_3115).
2. Adenylyl sulfate <=> 3'-Phosphoadenylyl sulfate. ATP + Adenylyl sulfate <=> ADP + 3'-Phosphoadenylyl sulfate (R00509, EC 2.7.1.25). Catalysed by adenylylsulfate kinase: cysC (BTN_3131), cysC (BTN_3267), cysC (BTN_5232).
3. 3'-Phosphoadenylyl sulfate <=> Sulfite. Thioredoxin + 3'-Phosphoadenylyl sulfate <=> Thioredoxin disulfide + Sulfite + Adenosine 3',5'-bisphosphate (R02021, EC 1.8.4.8). Catalysed by phosphoadenosine phosphosulfate reductase: BTN_1827.
4. Sulfite <=> Hydrogen sulfide. Hydrogen sulfide + 3 NADP+ + 3 H2O <=> Sulfite + 3 NADPH + 3 H+ (R00858, EC 1.8.1.2). Catalysed by sulfite reductase (NADPH) flavoprotein alpha-component: BTN_3762, BTN_5673; sulfite reductase (NADPH) hemoprotein beta-component: BTN_1825.

## Catechol ortho-cleavage, catechol => 3-oxoadipate (module M00568, complete in this genome)
1. Catechol <=> cis,cis-Muconate. Catechol + Oxygen <=> cis,cis-Muconate (R00817, EC 1.13.11.1). Catalysed by catechol 1,2-dioxygenase: catA (BTN_5264).
2. cis,cis-Muconate <=> (S)-5-Oxo-2,5-dihydrofuran-2-acetate (R06989, EC 5.5.1.1). Catalysed by muconate cycloisomerase: catB (BTN_5265).
3. (S)-5-Oxo-2,5-dihydrofuran-2-acetate <=> 2-Oxo-2,3-dihydrofuran-5-acetate (R06990, EC 5.3.3.4). Catalysed by muconolactone D-isomerase: catC (BTN_5263).
4. 2-Oxo-2,3-dihydrofuran-5-acetate <=> 3-Oxoadipate. 2-Oxo-2,3-dihydrofuran-5-acetate + H2O <=> 3-Oxoadipate (R02991, EC 3.1.1.24). Catalysed by 3-oxoadipate enol-lactonase: pcaD (BTN_4832).

## Assimilatory nitrate reduction, nitrate => ammonia (module M00531, complete in this genome)
1. Nitrate <=> Nitrite. Nitrite + Acceptor + H2O <=> Nitrate + Reduced acceptor (R00798, EC 1.7.99.-). Catalysed by nitrate reductase / nitrite oxidoreductase, alpha subunit: BTN_3210, BTN_3684; nitrate reductase / nitrite oxidoreductase, beta subunit: narH (BTN_3211), narH (BTN_3683); assimilatory nitrate reductase catalytic subunit: BTN_1475; nitrate reductase gamma subunit: narI (BTN_3213), narI (BTN_3681).
2. Nitrite <=> Ammonia. Ammonia + 3 NAD+ + 2 H2O <=> Nitrite + 3 NADH + 3 H+ (R00787, EC 1.7.1.15, 1.7.1.4). Catalysed by nitrite reductase (NADH) large subunit: nirB (BTN_3764); nitrite reductase (NADH) small subunit: nirD (BTN_3763); nitrite reductase [NAD(P)H] small subunit: nirD (BTN_1476); nitrite reductase [NAD(P)H] large subunit: nirB (BTN_1477). Alternatively: Ammonia + 3 NADP+ + 2 H2O <=> Nitrite + 3 NADPH + 3 H+ (R00789, EC 1.7.1.4). Catalysed by nitrite reductase [NAD(P)H] small subunit: nirD; nitrite reductase [NAD(P)H] large subunit: nirB.

## Anthranilate degradation, anthranilate => catechol (module M00637, complete in this genome)
1. Anthranilate <=> Catechol. Anthranilate + Oxygen + NADH + H+ <=> Catechol + Ammonia + CO2 + NAD+ (R00823, EC 1.14.12.1). Catalysed by anthranilate 1,2-dioxygenase large subunit: BTN_5268; anthranilate 1,2-dioxygenase small subunit: BTN_5269; anthranilate 1,2-dioxygenase ferredoxin component: ndoA (BTN_5270); anthranilate 1,2-dioxygenase ferredoxin reductase component: BTN_5271. Alternatively: Anthranilate + Oxygen + NADPH + H+ <=> Catechol + Ammonia + CO2 + NADP+ (R00825, EC 1.14.12.1). Catalysed by anthranilate 1,2-dioxygenase large subunit: BTN_5268; anthranilate 1,2-dioxygenase small subunit: BTN_5269; anthranilate 1,2-dioxygenase ferredoxin component: ndoA; anthranilate 1,2-dioxygenase ferredoxin reductase component: BTN_5271.

## Phosphate acetyltransferase-acetate kinase pathway, acetyl-CoA => acetate (module M00579, complete in this genome)
1. Acetyl-CoA <=> Acetyl phosphate. Acetyl-CoA + Orthophosphate <=> CoA + Acetyl phosphate (R00230, EC 2.3.1.8). Catalysed by phosphate acetyltransferase: BTN_5200.
2. Acetyl phosphate <=> Acetate. ATP + Acetate <=> ADP + Acetyl phosphate (R00315, EC 2.7.2.1). Catalysed by acetate kinase: ackA (BTN_5199).

## Reductive pentose phosphate cycle (Calvin cycle) (module M00165, partly present)
1. CO2 + D-Ribulose 1,5-bisphosphate <=> 3-Phospho-D-glycerate. Reaction R00024. No gene is listed for this step.
2. 3-Phospho-D-glycerate <=> 3-Phospho-D-glyceroyl phosphate. ATP + 3-Phospho-D-glycerate <=> ADP + 3-Phospho-D-glyceroyl phosphate (R01512, EC 2.7.2.3). Catalysed by phosphoglycerate kinase: BTN_1671.
3. 3-Phospho-D-glyceroyl phosphate <=> D-Glyceraldehyde 3-phosphate. D-Glyceraldehyde 3-phosphate + Orthophosphate + NAD+ <=> 3-Phospho-D-glyceroyl phosphate + NADH + H+ (R01061, EC 1.2.1.12). Catalysed by glyceraldehyde 3-phosphate dehydrogenase (phosphorylating): gap (BTN_498).
4. D-Glyceraldehyde 3-phosphate <=> Glycerone phosphate (R01015, EC 5.3.1.1). Catalysed by triosephosphate isomerase (TIM): tpiA (BTN_2070).
5. D-Glyceraldehyde 3-phosphate + Glycerone phosphate <=> D-Fructose 1,6-bisphosphate. D-Fructose 1,6-bisphosphate <=> Glycerone phosphate + D-Glyceraldehyde 3-phosphate (R01068, EC 4.1.2.13). Catalysed by fructose-bisphosphate aldolase, class II: fba (BTN_1673).
6. D-Fructose 1,6-bisphosphate <=> D-Fructose 6-phosphate. D-Fructose 1,6-bisphosphate + H2O <=> D-Fructose 6-phosphate + Orthophosphate (R00762, EC 3.1.3.11). Catalysed by fructose-1,6-bisphosphatase I: BTN_111.
7. D-Fructose 6-phosphate + D-Glyceraldehyde 3-phosphate <=> D-Erythrose 4-phosphate + D-Xylulose 5-phosphate. Reaction R01067 (BTN_3120, BTN_3121, tkt), as in step 8 of module M00004.
8. D-Erythrose 4-phosphate + Glycerone phosphate <=> Sedoheptulose 1,7-bisphosphate. Sedoheptulose 1,7-bisphosphate <=> Glycerone phosphate + D-Erythrose 4-phosphate (R01829, EC 4.1.2.13). Catalysed by fructose-bisphosphate aldolase, class II: fba.
9. From the product of step 7: D-Erythrose 4-phosphate + D-Fructose 6-phosphate <=> Sedoheptulose 7-phosphate + D-Glyceraldehyde 3-phosphate. Reaction R08575 (tal), as in step 7 of module M00004.
10. From the product of step 8: Sedoheptulose 1,7-bisphosphate <=> Sedoheptulose 7-phosphate. Reaction R01845. No gene is listed for this step.
11. Sedoheptulose 7-phosphate + D-Glyceraldehyde 3-phosphate <=> D-Ribose 5-phosphate + D-Xylulose 5-phosphate. Reaction R01641 (BTN_3120, BTN_3121, tkt), as in step 6 of module M00004.
12. D-Ribose 5-phosphate <=> D-Ribulose 5-phosphate. Reaction R01056 (rpiA), as in step 5 of module M00004.
13. From the product of step 11: D-Xylulose 5-phosphate <=> D-Ribulose 5-phosphate. Reaction R01529 (rpe), as in step 4 of module M00004.
14. D-Ribulose 5-phosphate <=> D-Ribulose 1,5-bisphosphate. Reaction R01523. No gene is listed for this step.

## Reductive citrate cycle (Arnon-Buchanan cycle) (module M00173, partly present)
1. Acetyl-CoA <=> Pyruvate. Reaction R01196 or R10866. No gene is listed for this step.
2. Pyruvate <=> Phosphoenolpyruvate. ATP + Pyruvate + H2O <=> AMP + Phosphoenolpyruvate + Orthophosphate (R00199, EC 2.7.9.2). Catalysed by pyruvate, water dikinase: ppsA (BTN_3037).
3. Phosphoenolpyruvate <=> Oxaloacetate. Orthophosphate + Oxaloacetate <=> H2O + Phosphoenolpyruvate + CO2 (R00345, EC 4.1.1.31). Catalysed by phosphoenolpyruvate carboxylase: BTN_1881.
4. Oxaloacetate <=> (S)-Malate. Reaction R00342 (mdh), as in step 8 of module M00982.
5. (S)-Malate <=> Fumarate. Reaction R01082 (BTN_4423, fumC), as in step 7 of module M00982.
6. Fumarate <=> Succinate. Reaction R02164 (sdhA, BTN_5147, BTN_5442, sdhC, sdhD), as in step 6 of module M00982.
7. Succinate <=> Succinyl-CoA. ATP + Succinate + CoA <=> ADP + Orthophosphate + Succinyl-CoA (R00405, EC 6.2.1.5). Catalysed by succinyl-CoA synthetase alpha subunit: sucD (BTN_1655); succinyl-CoA synthetase beta subunit: sucC (BTN_1654).
8. Succinyl-CoA <=> 2-Oxoglutarate. Reaction R01197. No gene is listed for this step.
9. 2-Oxoglutarate <=> Isocitrate. Isocitrate + NADP+ <=> 2-Oxoglutarate + CO2 + NADPH + H+ (R00267, EC 1.1.1.42). Catalysed by isocitrate dehydrogenase: icd (BTN_1767).
10. Isocitrate <=> cis-Aconitate. Isocitrate <=> cis-Aconitate + H2O (R01900, EC 4.2.1.3). Catalysed by aconitate hydratase A / 2-methylisocitrate dehydratase: acnA.
11. cis-Aconitate <=> Citrate. Citrate <=> cis-Aconitate + H2O (R01325, EC 4.2.1.3). Catalysed by aconitate hydratase A / 2-methylisocitrate dehydratase: acnA.
12. Citrate <=> (3S)-Citryl-CoA. Reaction R01322. No gene is listed for this step.
13. (3S)-Citryl-CoA <=> Oxaloacetate + Acetyl-CoA. Reaction R00354. No gene is listed for this step.

## Phenylacetate degradation, phenylaxetate => acetyl-CoA/succinyl-CoA (module M00878, partly present)
1. Phenylacetic acid <=> Phenylacetyl-CoA. ATP + Phenylacetic acid + CoA <=> AMP + Diphosphate + Phenylacetyl-CoA (R02539, EC 6.2.1.30). Catalysed by phenylacetate-CoA ligase: paaF (BTN_3537), paaF (BTN_603).
2. Phenylacetyl-CoA <=> 2-(1,2-Epoxy-1,2-dihydrophenyl)acetyl-CoA. Phenylacetyl-CoA + Oxygen + NADPH + H+ <=> 2-(1,2-Epoxy-1,2-dihydrophenyl)acetyl-CoA + H2O + NADP+ (R09838, EC 1.14.13.149). Catalysed by ring-1,2-phenylacetyl-CoA epoxidase subunit PaaA: BTN_805; ring-1,2-phenylacetyl-CoA epoxidase subunit PaaB: BTN_806; ring-1,2-phenylacetyl-CoA epoxidase subunit PaaC: BTN_807; ring-1,2-phenylacetyl-CoA epoxidase subunit PaaD: paaJ (BTN_808); ring-1,2-phenylacetyl-CoA epoxidase subunit PaaE: BTN_809.
3. 2-(1,2-Epoxy-1,2-dihydrophenyl)acetyl-CoA <=> 2-Oxepin-2(3H)-ylideneacetyl-CoA (R09837, EC 5.3.3.18). Catalysed by 2-(1,2-epoxy-1,2-dihydrophenyl)acetyl-CoA isomerase: paaB (BTN_601).
4. 2-Oxepin-2(3H)-ylideneacetyl-CoA <=> 3-Oxo-5,6-dehydrosuberyl-CoA semialdehyde. Reaction R09836. No gene is listed for this step.
5. 3-Oxo-5,6-dehydrosuberyl-CoA semialdehyde <=> 3-Oxo-5,6-dehydrosuberyl-CoA. Reaction R09820. No gene is listed for this step.
6. 3-Oxo-5,6-dehydrosuberyl-CoA <=> 5-Carboxy-2-pentenoyl-CoA. 3-Oxo-5,6-dehydrosuberyl-CoA + CoA <=> 5-Carboxy-2-pentenoyl-CoA + Acetyl-CoA (R09839, EC 2.3.1.223). Catalysed by 2-(1,2-epoxy-1,2-dihydrophenyl)acetyl-CoA isomerase: paaB.
7. 5-Carboxy-2-pentenoyl-CoA <=> (3S)-3-Hydroxyadipyl-CoA. 5-Carboxy-2-pentenoyl-CoA + H2O <=> (3S)-3-Hydroxyadipyl-CoA (R06942, EC 4.2.1.17). Catalysed by enoyl-CoA hydratase: BTN_598; 3-hydroxyacyl-CoA dehydrogenase / enoyl-CoA hydratase / 3-hydroxybutyryl-CoA epimerase: BTN_1086.
8. (3S)-3-Hydroxyadipyl-CoA <=> 3-Oxoadipyl-CoA. (3S)-3-Hydroxyadipyl-CoA + NAD+ <=> 3-Oxoadipyl-CoA + NADH + H+ (R06941, EC 1.1.1.157, 1.1.1.35). Catalysed by 3-hydroxybutyryl-CoA dehydrogenase: BTN_5125; 3-hydroxyacyl-CoA dehydrogenase / enoyl-CoA hydratase / 3-hydroxybutyryl-CoA epimerase: BTN_1086.
9. 3-Oxoadipyl-CoA <=> Succinyl-CoA. Succinyl-CoA + Acetyl-CoA <=> CoA + 3-Oxoadipyl-CoA (R00829, EC 2.3.1.16, 2.3.1.174). Catalysed by acetyl-CoA acyltransferase: BTN_2943, BTN_1579; 3-oxoadipyl-CoA thiolase: pcaF (BTN_4535), pcaF (BTN_600).

## Denitrification, nitrate => nitrogen (module M00529, partly present)
1. Nitrate <=> Nitrite. Reaction R00798 (BTN_3210, BTN_3684, narH, BTN_1475, narI), as in step 1 of module M00531.
2. Nitrite <=> Nitric oxide. Nitric oxide + H2O + Ferricytochrome c <=> Nitrite + Ferrocytochrome c + H+ (R00783, EC 1.7.2.1). Catalysed by nitrite reductase (NO-forming): BTN_3926, nirK (BTN_5654). Alternatively: Nitric oxide + H2O + Oxidized azurin <=> Nitrite + Reduced azurin + H+ (R00785, EC 1.7.2.1). Catalysed by nitrite reductase (NO-forming): BTN_3926, nirK.
3. Nitric oxide <=> Nitrous oxide. 2 Nitric oxide + 2 Ferrocytochrome c + 2 H+ <=> Nitrous oxide + 2 Ferricytochrome c + H2O (R00294, EC 1.7.2.5). Catalysed by nitric oxide reductase subunit B: BTN_3270, BTN_3925.
4. Nitrous oxide <=> Nitrogen. Nitrogen + 2 Ferricytochrome c + H2O <=> Nitrous oxide + 2 Ferrocytochrome c + 2 H+ (R02804, EC 1.7.2.4). Catalysed by nitrous-oxide reductase: nosZ (BTN_2761).

## Dimethylsulfoniopropionate (DMSP) degradation, demethylation pathway, DMSP => methanethiol (module M00990, partly present)
1. S,S-Dimethyl-beta-propiothetin <=> 3-(Methylthio)propanoate. Reaction R10333. No gene is listed for this step.
2. 3-(Methylthio)propanoate <=> 3-(Methylthio)propanoyl-CoA. ATP + 3-(Methylthio)propanoate + CoA <=> AMP + Diphosphate + 3-(Methylthio)propanoyl-CoA (R10820, EC 6.2.1.44). Catalysed by 3-(methylthio)propionyl---CoA ligase: BTN_2946, BTN_4098.
3. 3-(Methylthio)propanoyl-CoA <=> 3-(Methylthio)acryloyl-CoA. 3-(Methylthio)propanoyl-CoA + Acceptor <=> 3-(Methylthio)acryloyl-CoA + Reduced acceptor (R11130, EC 1.3.99.41). Catalysed by 3-(methylsulfanyl)propanoyl-CoA dehydrogenase: BTN_1577, BTN_60.
4. 3-(Methylthio)acryloyl-CoA <=> Methanethiol + Acetaldehyde. Reaction R10936. No gene is listed for this step.

## Further reactions
- Acetyl-CoA <=> Malonyl-CoA. ATP + Acetyl-CoA + HCO3- <=> ADP + Orthophosphate + Malonyl-CoA (R00742, EC 6.4.1.2). Catalysed by acetyl-CoA carboxylase, biotin carboxylase subunit: accC (BTN_530); acetyl-CoA carboxylase carboxyl transferase subunit alpha: accA (BTN_3140), accA (BTN_4091); acetyl-CoA carboxylase carboxyl transferase subunit beta: accD (BTN_5461); acetyl-CoA carboxylase biotin carboxyl carrier protein: accB (BTN_529).
- 3-Hydroxypropionyl-CoA <=> Propenoyl-CoA. 3-Hydroxypropionyl-CoA <=> Propenoyl-CoA + H2O (R03045, EC 4.2.1.17). Catalysed by enoyl-CoA hydratase: BTN_598; 3-hydroxyacyl-CoA dehydrogenase / enoyl-CoA hydratase / 3-hydroxybutyryl-CoA epimerase: BTN_1086.
- Crotonoyl-CoA <=> (S)-3-Hydroxybutanoyl-CoA. (S)-3-Hydroxybutanoyl-CoA <=> Crotonoyl-CoA + H2O (R03026, EC 4.2.1.17). Catalysed by enoyl-CoA hydratase: BTN_598; 3-hydroxyacyl-CoA dehydrogenase / enoyl-CoA hydratase / 3-hydroxybutyryl-CoA epimerase: BTN_1086.
- (S)-3-Hydroxybutanoyl-CoA <=> Acetoacetyl-CoA. (S)-3-Hydroxybutanoyl-CoA + NAD+ <=> Acetoacetyl-CoA + NADH + H+ (R01975, EC 1.1.1.35). Catalysed by 3-hydroxyacyl-CoA dehydrogenase / enoyl-CoA hydratase / 3-hydroxybutyryl-CoA epimerase: BTN_1086; 3-hydroxyacyl-CoA dehydrogenase: BTN_1405, BTN_1578, BTN_2945.
- Acetoacetyl-CoA <=> Acetyl-CoA. 2 Acetyl-CoA <=> CoA + Acetoacetyl-CoA (R00238, EC 2.3.1.16, 2.3.1.9). Catalysed by acetyl-CoA C-acetyltransferase: BTN_1085, BTN_1357, BTN_2830, BTN_2835, BTN_2943; acetyl-CoA acyltransferase: BTN_2943, BTN_1579.
- 2-Hydroxymuconate <=> gamma-Oxalocrotonate (R03966, EC 5.3.2.6). Catalysed by 4-oxalocrotonate tautomerase: dmpI (BTN_4519), dmpI (BTN_5113), BTN_5370.
- 4-Hydroxy-2-oxopentanoate <=> Pyruvate + Acetaldehyde. Acetaldehyde + Pyruvate <=> 4-Hydroxy-2-oxopentanoate (R00750, EC 4.1.3.39). Catalysed by 4-hydroxy 2-oxovalerate aldolase: dmpG (BTN_5352).
- Acetaldehyde <=> Acetyl-CoA. Acetaldehyde + CoA + NAD+ <=> Acetyl-CoA + NADH + H+ (R00228, EC 1.2.1.10). Catalysed by acetaldehyde dehydrogenase: BTN_5351.
- 2-Hydroxy-5-methyl-cis,cis-muconate <=> 2-Oxo-5-methyl-cis-muconate (R05389, EC 5.3.2.6). Catalysed by 4-oxalocrotonate tautomerase: dmpI, BTN_5370.
- Acetoacetyl-CoA <=> (R)-3-Hydroxybutanoyl-CoA. (R)-3-Hydroxybutanoyl-CoA + NADP+ <=> Acetoacetyl-CoA + NADPH + H+ (R01977, EC 1.1.1.36). Catalysed by acetoacetyl-CoA reductase: phbB-1 (BTN_2834), phbB-1 (BTN_5243).
- Oxaloacetate + Acetyl-CoA <=> Citrate. Citrate + CoA <=> Acetyl-CoA + H2O + Oxaloacetate (R00351, EC 2.3.3.1, 2.3.3.5). Catalysed by citrate synthase: BTN_1760, gltA (BTN_5444); 2-methylcitrate synthase: BTN_4598.
- Isocitrate <=> Oxalosuccinate. Isocitrate + NADP+ <=> Oxalosuccinate + NADPH + H+ (R01899, EC 1.1.1.42). Catalysed by isocitrate dehydrogenase: icd.
- Oxalosuccinate <=> 2-Oxoglutarate. Oxalosuccinate <=> 2-Oxoglutarate + CO2 (R00268, EC 1.1.1.42). Catalysed by isocitrate dehydrogenase: icd.
- 2-Oxoglutarate <=> L-Glutamate. L-Glutamate + NADP+ + H2O <=> 2-Oxoglutarate + Ammonia + NADPH + H+ (R00248, EC 1.4.1.13, 1.4.1.3). Catalysed by glutamate dehydrogenase (NAD(P)+): BTN_471; glutamate synthase (NADPH) large chain: BTN_718; glutamate synthase (NADPH) small chain: gltD (BTN_717).
- 5-Oxopentanoate <=> Glutarate. 5-Oxopentanoate + NAD+ + H2O <=> Glutarate + NADH + H+ (R02401, EC 1.2.1.20). Catalysed by succinate-semialdehyde dehydrogenase / glutarate-semialdehyde dehydrogenase: gabD (BTN_4526).
- Glutarate <=> Glutaryl-CoA. Glutarate + Succinyl-CoA <=> Glutaryl-CoA + Succinate (R13035, EC 2.8.3.-). Catalysed by glutaryl-CoA transferase: BTN_2437.
- Glutaryl-CoA <=> Crotonoyl-CoA. Glutaryl-CoA + Electron-transferring flavoprotein <=> Crotonoyl-CoA + Reduced electron-transferring flavoprotein + CO2 (R02488, EC 1.3.8.6). Catalysed by glutaryl-CoA dehydrogenase: BTN_306.
- L-Lysine <=> D-Lysine (R00460, EC 5.1.1.10). Catalysed by amino-acid racemase: BTN_3777.
- D-Lysine <=> 6-Amino-2-oxohexanoate (R13034). Catalysed by D-lysine oxidase: BTN_4249.
- Delta1-Piperideine-2-carboxylate <=> L-Pipecolate. L-Pipecolate + NADP+ <=> Delta1-Piperideine-2-carboxylate + NADPH + H+ (R02203, EC 1.5.1.1, 1.5.1.21). Catalysed by delta1-piperideine-2-carboxylate reductase: BTN_4477; 1-piperideine-2-carboxylate/1-pyrroline-2-carboxylate reductase [NAD(P)H]: BTN_3467.
